1520808.0 (lanl/friendlyNets): Amino sugar and nucleotide sugar metabolism
Organism: Butyrivibrio sp. INlla14
15 reactions and 17 genes.
The model file names no subsystems; reactions are grouped by the subsystem or pathway that their identifiers have in BiGG, VMH, KEGG or MetaCyc, so a group may be only a fragment of its pathway.

1. CDPglucose 4,6-hydro-lyase, EC 4.2.1.45
   CDP-glucose -> CDP-4-dehydro-6-deoxy-D-glucose + H2O  (cytosol)
   Genes: SCY36664.1

2. N-Acetyl-D-glucosamine-6-phosphate amidohydrolase, EC 3.5.1.25
   N-Acetyl-D-glucosamine 6-phosphate + H2O <-> Acetate + D-Glucosamine phosphate  (cytosol)
   Genes: SCY18867.1

3. D-glucosamine-6-phosphate aminohydrolase (ketol isomerizing), EC 3.5.99.6
   H2O + D-Glucosamine phosphate -> NH3 + D-fructose-6-phosphate  (cytosol)
   Genes: SCX98749.1

4. D-Glucosamine 1-phosphate 1,6-phosphomutase, EC 5.4.2.10
   D-Glucosamine1-phosphate <-> D-Glucosamine phosphate  (cytosol)
   Genes: SCY24853.1 or SCY33284.1

5. UDP-N-acetylmuramate:NADP+ oxidoreductase, EC 1.1.1.158, 1.3.1.98
   NADP + UDP-MurNAc <-> UDP-N-acetylglucosamine enolpyruvate + NADPH + H+  (cytosol)
   Genes: SCY68320.1

6. chitobiose N-acetylglucosaminohydrolase, EC 3.2.1.52
   Chitobiose + H2O -> 2 N-Acetyl-D-glucosamine  (cytosol)
   Genes: SCY45371.1

7. Acetyl-CoA:D-glucosamine-1-phosphate N-acetyltransferase, EC 2.3.1.157
   D-Glucosamine1-phosphate + Acetyl-CoA -> N-Acetyl-D-glucosamine1-phosphate + CoA + H+  (cytosol)
   Genes: SCX83357.1

8. UTP:N-acetyl-alpha-D-glucosamine-1-phosphate uridylyltransferase, EC 2.7.7.23
   UTP + N-Acetyl-D-glucosamine1-phosphate -> PPi + UDP-N-acetylglucosamine  (cytosol)
   Genes: SCY28626.1 or SCX83357.1

9. UDP-N-acetyl-D-glucosamine 2-epimerase, EC 3.2.1.183, 5.1.3.14
   H2O + UDP-N-acetylglucosamine -> N-Acetyl-D-mannosamine + UDP  (cytosol)
   Genes: SCY72685.1

10. phosphoenolpyruvate:N-acetyl-D-mannosamine C-(1-carboxyvinyl)transferase (phosphate-hydrolysing, 2-carboxy-2-oxoethyl-forming), EC 2.5.1.56, 4.1.3.19
   H2O + Phosphoenolpyruvate + N-Acetyl-D-mannosamine -> Phosphate + Neu5Ac  (cytosol)
   Genes: SCY25452.1

11. CTP:N-acetylneuraminate cytidylyltransferase, EC 2.7.7.43
   Neu5Ac + CTP -> CMP-N-acetylneuraminate + PPi + H+  (cytosol)
   Genes: SCY25491.1

12. UDP-N-acetyl-D-glucosamine 2-epimerase, EC 5.1.3.14
   UDP-N-acetylglucosamine <-> UDP-N-acetyl-D-mannosamine  (cytosol)
   Genes: SCY72685.1

13. Phosphoenolpyruvate:UDP-N-acetyl-D-glucosamine 1-carboxyvinyl-transferase, EC 2.5.1.7
   UDP-N-acetylglucosamine + Phosphoenolpyruvate -> Phosphate + UDP-N-acetylglucosamine enolpyruvate  (cytosol)
   Genes: SCY33111.1

14. UDP-N-acetyl-D-glucosamine:NAD+ 6-oxidoreductase, EC 1.1.1.136
   H2O + 2 NAD + UDP-N-acetylglucosamine <-> UDP-N-acetyl-D-glucosaminouronate + 2 NADH + 3 H+  (cytosol)
   Genes: SCY05979.1 or SCY74129.1 or SCY72715.1 or SCY25865.1

15. UDP-N-acetyl-D-glucosamine 4-epimerase, EC 5.1.3.2, 5.1.3.7
   UDP-N-acetylglucosamine -> UDP-N-acetyl-D-galactosamine  (cytosol)